Porphyrin and chlorophyll metabolism in Chlamydophila psittaci (strain ATCC VR-125 / 6BC)
Subsystem of Path2Models BMID000000142074, a genome-scale metabolic model of Chlamydophila psittaci (strain ATCC VR-125 / 6BC). It holds 20 reactions and 19 genes.
The model assigns no subsystems; reactions are grouped by the KEGG pathway of their KEGG reaction, so a group may be only a fragment of its pathway. Arrows are two-way because the pipeline did not curate directions.

reaction | equation | compartment | EC | gene rule | PMID
protoheme ferro-lyase (protoporphyrin-forming) | 2 H(+) + heme b ⇌ Fe(2+) + Protoporphyrin | intracellular | 4.99.1.1 | hemH [G5O_0158] or MetaCyc_GC1A_302_MONOMER | -
protoporphyrinogen-IX:oxygen oxidoreductase | 3 hydrogen peroxide + Protoporphyrin ⇌ protoporphyrinogen(2-) + 3 dioxygen | intracellular | 1.3.3.4 | G5O_RS09525 [G5O_0919] or MetaCyc_GC1A_534_MONOMER | -
Coproporphyrinogen:oxygen oxidoreductase(decarboxylating) | 2 H(+) + dioxygen + coproporphyrinogen III(4-) ⇌ 2 CO(2) + 2 H2O + protoporphyrinogen(2-) | intracellular | 1.3.3.3 | hemW [G5O_0448] or hemN [G5O_0918] | -
coproporphyrinogen-III:S-adenosyl-L-methionine oxidoreductase(decarboxylating) | 2 CO(2) + 2 5'-deoxyadenosine + protoporphyrinogen(2-) + 2 L-methionine zwitterion ⇌ 2 S-adenosyl-L-methionine + coproporphyrinogen III(4-) | intracellular | 1.3.99.22 | hemW [G5O_0448] or hemN [G5O_0918] or MetaCyc_GC1A_460_MONOMER | -
S-adenosyl-L-methionine:magnesium-protoporphyrin-IX O-methyltransferase | S-adenosyl-L-homocysteine + magnesium-protoporphyrin IX 13-monomethyl ester ⇌ S-adenosyl-L-methionine + Mg-protoporphyrin | intracellular | 2.1.1.11 | - | -
Magnesium-protoporphyrin IX chelatase | H2O + ATP + Mg(2+) + Protoporphyrin ⇌ 3 H(+) + ADP + phosphate + Mg-protoporphyrin | intracellular | 6.6.1.1 | - | -
Uroporphyrinogen-III carboxy-lyase | 4 H(+) + uroporphyrinogen III(8-) ⇌ 4 CO(2) + coproporphyrinogen III(4-) | intracellular | 4.1.1.37 | hemE [G5O_0917] or MetaCyc_GC1A_429_MONOMER | -
Uroporphyrinogen I carboxy-lyase | 4 H(+) + uroporphyrinogen I ⇌ 4 CO(2) + coproporphyrinogen I | intracellular | 4.1.1.37 | hemE [G5O_0917] or MetaCyc_GC1A_429_MONOMER | -
protoporphyrinogen IX:menaquinone oxidoreductase | Protoporphyrin + 3 Menaquinol ⇌ protoporphyrinogen(2-) + 3 Menaquinone | intracellular | 1.3.5.3 | G5O_RS09525 [G5O_0919] | -
magnesium-protoporphyrin-IX 13-monomethyl ester,NADPH:oxygen oxidoreductase (hydroxylating) | H2O + NADP(+) + 131-hydroxy-magnesium-protoporphyrin IX 13-monomethyl ester ⇌ H(+) + dioxygen + NADPH + magnesium-protoporphyrin IX 13-monomethyl ester | intracellular | 1.14.13.81 | - | -
magnesium-protoporphyrin-IX 13-monomethyl ester,NADPH:oxygen oxidoreductase (hydroxylating) | 2 H2O + NADP(+) + 131-oxo-magnesium-protoporphyrin IX 13-monomethyl ester ⇌ H(+) + dioxygen + NADPH + 131-hydroxy-magnesium-protoporphyrin IX 13-monomethyl ester | intracellular | 1.14.13.81 | - | -
magnesium-protoporphyrin-IX 13-monomethyl ester,NADPH:oxygen oxidoreductase (hydroxylating) | 2 H2O + NADP(+) + divinyl protochlorophyllide a ⇌ H(+) + dioxygen + NADPH + 131-oxo-magnesium-protoporphyrin IX 13-monomethyl ester | intracellular | 1.14.13.81 | - | -
Hydroxymethylbilane hydro-lyase(cyclizing) | H2O + uroporphyrinogen III(8-) ⇌ preuroporphyrinogen(8-) | intracellular | 4.2.1.75 | G5O_RS06305 [G5O_0254] | -
porphobilinogen:(4-[2-carboxyethyl]-3-[carboxymethyl]pyrrol-2-yl)methyltransferase (hydrolysing) | H2O + 4 porphobilinogen(1-) ⇌ 4 NH4(+) + preuroporphyrinogen(8-) | intracellular | 2.5.1.61, 4.2.1.24, 4.3.1.8 | G5O_RS06860 [G5O_0371] | -
5-aminolevulinate hydro-lyase (adding 5-aminolevulinate and cyclizing; porphobilinogen-forming) | H(+) + 2 H2O + porphobilinogen(1-) ⇌ 2 5-aminolevulinate | intracellular | 4.2.1.24 | hemB [G5O_0008] or MetaCyc_GC1A_815_MONOMER | -
(S)-4-Amino-5-oxopentanoate 4,5-aminomutase | 5-aminolevulinate ⇌ (S)-4-amino-5-oxopentanoic acid zwitterion | intracellular | 5.4.3.8 | G5O_RS08295 [G5O_0666] or MetaCyc_GC1A_978_MONOMER | -
L-glutamate-semialdehyde: NADP+ oxidoreductase(L-glutamyl-tRNA(Glu)-forming) | H(+) + NADPH + L-glutamyl-tRNA(Glu) ⇌ (S)-4-amino-5-oxopentanoic acid zwitterion + NADP(+) + tRNA(Glu) | intracellular | 1.2.1.70 | G5O_RS05290 [G5O_0038] or MetaCyc_GC1A_827_MONOMER | -
Chlorophyllide-a:NADP+ 7,8-oxidoreductase | H(+) + NADPH + monovinyl protochlorophyllide a ⇌ NADP(+) + chlorophyllide a | intracellular | 1.3.1.33 | - | -
chlorophyllide-a:NADP+ oxidoreductase | H(+) + NADPH + divinyl protochlorophyllide a ⇌ NADP(+) + monovinyl protochlorophyllide a | intracellular | 1.3.1.33, 1.3.1.75 | - | -
L-glutamate:tRNA(Glu) ligase (AMP-forming) | ATP + L-glutamate + tRNA(Glu) ⇌ diphosphate(3-) + AMP + L-glutamyl-tRNA(Glu) | intracellular | 6.1.1.17, 6.1.1.24 | gltX [G5O_0208] or MetaCyc_GC1A_897_MONOMER | -

Genes: hemW, hemN, MetaCyc_GC1A_460_MONOMER, hemH, MetaCyc_GC1A_302_MONOMER, G5O_RS09525, MetaCyc_GC1A_534_MONOMER, hemE, MetaCyc_GC1A_429_MONOMER, G5O_RS06305, G5O_RS06860, hemB, MetaCyc_GC1A_815_MONOMER, G5O_RS08295, MetaCyc_GC1A_978_MONOMER, G5O_RS05290, MetaCyc_GC1A_827_MONOMER, gltX, MetaCyc_GC1A_897_MONOMER